AGORA2 Escherichia coli HS: Methionine and cysteine metabolism
Organism: Escherichia coli HS
31 reactions and 38 genes.

1. homoserine O-succinyltransferase, EC 2.3.1.46
   L-homoserine + Succinyl-CoA → CoA + O-Succinyl-L-homoserine  (cytosol)
   Genes: 331112.6.4129.peg

2. O-succinylhomoserine lyase reversible, EC 4.2.99.9
   L-cysteine + O-Succinyl-L-homoserine ⇌ L-cystathionine + H+ + Succinate  (cytosol)
   Genes: WP_001295694.1 or ECHS_RS20520

3. cystathionine b-lyase, EC 4.4.1.8
   L-cystathionine + H2O → L-homocysteine + Ammonium + Pyruvate  (cytosol)
   Genes: 331112.6.3114_18.peg

4. Adenosylhomocysteinase, EC 3.3.1.1
   S-Adenosyl-L-homocysteine + H2O ⇌ Adenosine + L-homocysteine  (cytosol)
   Genes: WP_000891621.1

5. Cystathionine Beta-Synthase, EC 4.2.1.22
   L-homocysteine + L-serine → L-cystathionine + H2O  (cytosol)
   Genes: 331112.6.2493_5.peg or 331112.6.2501_7.peg

6. Methionine Synthase, EC 2.1.1.13
   5-Methyltetrahydrofolate + L-homocysteine → H+ + L-methionine + 5,6,7,8-Tetrahydrofolate  (cytosol)
   Genes: 331112.6.4137.peg

7. Methionine Adenosyltransferase, EC 2.5.1.6
   ATP + H2O + L-methionine → S-Adenosyl-L-methionine + phosphate + Diphosphate  (cytosol)
   Genes: ECHS_RS15300 or ECHS_RS24135

8. Methyltransferase, EC 2.1.1.-
   5 Methyltetrahydropteroyltri L glutamate + S-Adenosyl-L-homocysteine + H+ ⇌ S-Adenosyl-L-methionine + Tetrahydropteroyltri L glutamate  (cytosol)
   Genes: ECHS_RS19955 or WP_000153967.1

9. S-adenosyl-L-methionine:(S)-coclaurine-N-methyltransferase
   S-Adenosyl-L-methionine + (S)-Coclaurine ⇌ S-Adenosyl-L-homocysteine + H+ + (S)-N-Methylcoclaurine  (cytosol)
   Genes: WP_001286591.1 or ECHS_RS07920

10. S-adenosylhomocysteine nucleosidase reversible, EC 3.2.2.9
   S-Adenosyl-L-homocysteine + H2O ⇌ Adenine + S-Ribosyl-L-homocysteine  (cytosol)
   Genes: ECHS_RS00810 and ECHS_RS00810

11. S-ribosylhomocysteine cleavage enzyme, EC 4.4.1.21
   S-Ribosyl-L-homocysteine → 4,5-dihydroxy-2,3-pentanedione + L-homocysteine  (cytosol)
   Genes: ECHS_RS13920 or WP_001130211.1

12. 5 methyltetrahydropteroyltriglutamate homocysteine S methyltransferase, EC 2.1.1.14
   5 Methyltetrahydropteroyltri L glutamate + L-homocysteine → L-methionine + Tetrahydropteroyltri L glutamate  (cytosol)
   Genes: 331112.6.3951_18.peg

13. methionine g lyase, EC 4.4.1.11
   H2O + L-methionine → 2-Oxobutanoate + Methanethiol + Ammonium  (cytosol)
   Genes: ECHS_RS09990

14. O-succinylhomoserine lyase (elimination), reversible, EC 4.2.99.9
   H2O + O-Succinyl-L-homoserine ⇌ 2-Oxobutanoate + H+ + Ammonium + Succinate  (cytosol)
   Genes: WP_001295694.1 or ECHS_RS20520

15. L-methionine methanethiol-lyase
   L-methionine ⇌ 2-Aminobut-2-enoate + Methanethiol  (cytosol)
   Genes: ECHS_RS09990

16. L-methionine-S-oxide reductase, reversible, EC 1.8.4.13, 1.8.4.14
   L-Methionine Sulfoxide + Reduced thioredoxin ⇌ H2O + L-methionine + Oxidized thioredoxin  (cytosol)
   Genes: ECHS_RS22025

17. cysteine synthase (Thiosulfate), EC 2.5.1.47
   O-Acetyl-L-serine + Reduced thioredoxin + thiosulfate(2-) ⇌ Acetate + L-cysteine + H+ + Sulfite + Oxidized thioredoxin  (cytosol)
   Genes: ECHS_RS12610

18. Cysteine Desulfhydrase, EC 4.4.1.1
   L-cysteine + H2O → Hydrogen sulfide + Ammonium + Pyruvate  (cytosol)
   Genes: ECHS_RS15720 or WP_000763931.1

19. cysteine synthase, EC 2.5.1.47
   O-Acetyl-L-serine + Hydrogen sulfide → Acetate + L-cysteine + H+  (cytosol)
   Genes: 331112.6.2493_5.peg or 331112.6.2501_7.peg

20. Cysteine racemase
   L-cysteine ⇌ D-Cysteine  (cytosol)

21. D-cysteine desulfhydrase
   D-Cysteine + H2O ⇌ Hydrogen sulfide + Ammonium + Pyruvate  (cytosol)

22. 3-sulfolactate bisulfite-lyase
   3-Sulfolactate ⇌ H+ + Pyruvate + Sulfite  (cytosol)
   Genes: ECHS_RS08580 or WP_001237796.1

23. 3-Mercaptopyruvate:Cyanide Sulfurtransferase, EC 2.8.1.2
   3-mercaptopyruvate + Sulfite → Pyruvate + thiosulfate(2-)  (cytosol)
   Genes: ECHS_RS04055 or WP_000951213.1

24. O-Acetyl-L-homoserine succinate-lyase (adding cysteine), EC 2.5.1.48
   O-Acetyl-L-homoserine + L-cysteine → Acetate + L-cystathionine + H+  (cytosol)
   Genes: 331112.6.4064.peg

25. S-adenosyl-L-methionine:S-adenosyl-L-methionine 3-amino-3-carboxypropyltransferase
   3 S-Adenosyl-L-methionine ⇌ 3 5-Methylthioadenosine + 4 H+ + Nicotianamine  (cytosol)
   Genes: ECHS_RS12610

26. 3-Mercaptolactate:NAD+ Oxidoreductase, EC 1.1.1.27
   3-Mercaptolactate + NAD+ ⇌ H+ + 3-mercaptopyruvate + NADH  (cytosol)
   Genes: ECHS_RS18795

27. 3-Mercaptopyruvate Sulfurtransferase, EC 2.8.1.2
   hydrogen cyanide + 3-mercaptopyruvate → H+ + Pyruvate + thiocyanate  (cytosol)
   Genes: WP_000951213.1 or ECHS_RS04055

28. RE3009C
   Phosphoadenosine phosphosulfate + Reduced thioredoxin → 2 H+ + adenosine 3,5-bismonophosphate(4-) + Sulfite + Oxidized thioredoxin  (cytosol)
   Genes: (ECHS_RS14305 and unknown gene) or (WP_000526503.1 or WP_000213028.1)

29. Serine acetyltransferase (EC 2.3.1.30)
   Acetyl-CoA + L-serine → O-Acetyl-L-serine + CoA  (cytosol)
   Genes: 331112.6.3730_1.peg

30. 2-keto-4-methylthiobutyrate transamination, EC 2.6.1.5, 2.6.1.57
   2-keto-4-methylthiobutyrate + L-glutamate → 2-Oxoglutarate + L-methionine  (cytosol)
   Genes: ECHS_RS03195

31. L-Serine Ammonia-Lyase Ec:4.3.1.17
   L-serine → Ammonium + Pyruvate  (cytosol)
   Genes: WP_000624298.1 or ((ECHS_RS14495 or ECHS_RS16275 or ECHS_RS09425) and (ECHS_RS14495 or ECHS_RS09425 or ECHS_RS16275))